# Arginine and proline metabolism - Bacillus sp. NSP9.1
KEGG pathway banp00330
Organism: Bacillus sp. NSP9.1 (Prokaryotes > Bacteria > Bacilli > Bacillus)
Derived from the reference map by orthology, which does not show that the pathway is active here.
Only part of this genome's gene assignments is listed here.
Class: Metabolism > Amino acid metabolism

Reactions:
* Agmatine => Putrescine. Agmatine + H2O <=> Putrescine + Urea (R01157, EC 3.5.3.11). Catalysed by agmatinase: speB (M654_002505).
* L-Arginine => L-Ornithine. L-Arginine + H2O <=> L-Ornithine + Urea (R00551, EC 3.5.3.1). Catalysed by arginase: rocF (M654_021490).
